SRR9274607.asm1 (Gibbons-Lab/2021_microbiome_course_data): Sterol Biosynthesis
Organism: an organism or community that the file does not name
4 reactions and 1 gene.
The model file names no subsystems; reactions are grouped by the subsystem or pathway that their identifiers have in BiGG, VMH, KEGG or MetaCyc, so a group may be only a fragment of its pathway.

- Coenzyme A + R Mevalonate + 2 Nicotinamide adenine dinucleotide phosphate <-> 2 H+ + Hydroxymethylglutaryl CoA + 2 Nicotinamide adenine dinucleotide phosphate - reduced in the cytosol. Hydroxymethylglutaryl CoA reductase (EC 1.1.1.34), no gene assigned.
- ATP + R Mevalonate -> R 5 Phosphomevalonate + ADP + H+ in the cytosol. Mevalonate kinase  atp (EC 2.7.1.36), encoded by k141_1319_78.
- R 5 Phosphomevalonate + ATP -> R 5 Diphosphomevalonate + ADP in the cytosol. Phosphomevalonate kinase (EC 2.7.4.2), no gene assigned.
- R 5 Diphosphomevalonate + ATP -> ADP + CO2 + Isopentenyl diphosphate + Phosphate in the cytosol. Diphosphomevalonate decarboxylase (EC 4.1.1.33), no gene assigned.